Ubiquinone and other terpenoid-quinone biosynthesis in Streptococcus mitis SK1073
Subsystem of AGORA2 Streptococcus mitis SK1073, a genome-scale metabolic model of Streptococcus mitis SK1073, version 2.01. It holds 13 reactions.

1. Chorismate pyruvate lyase, EC 4.1.3.40
   chorismate → 4-hydroxybenzoate + Pyruvate  (cytosol)

2. Hydroxybenzoate octaprenyltransferase, EC 2.5.1.39
   4-hydroxybenzoate + all-trans-Octaprenyl diphosphate → 3-Octaprenyl-4-hydroxybenzoate + Diphosphate  (cytosol)

3. Octaprenyl-hydroxybenzoate decarboxylase, EC 4.1.1.-
   3-Octaprenyl-4-hydroxybenzoate + proton → 2-Octaprenylphenol + Carbon dioxide  (cytosol)

4. 2-Octaprenylphenol hydroxylase (anaerobic)
   2-Octaprenylphenol + 2 ATP + 3 Water + Nicotinamide adenine dinucleotide → 2-Octaprenyl-6-hydroxyphenol + 2 ADP + 3 proton + Nicotinamide adenine dinucleotide - reduced + 2 hydrogenphosphate  (cytosol)

5. 2-octaprenyl-6-hydroxyphenol methylase, EC 2.1.1.222, 2.1.1.64
   2-Octaprenyl-6-hydroxyphenol + S-Adenosyl-L-methionine → 2-Octaprenyl-6-methoxyphenol + S-Adenosyl-L-homocysteine + proton  (cytosol)

6. 2-octaprenyl-6-methoxyphenol hydroxylase (anaerobic), EC 1.14.13.-
   2-Octaprenyl-6-methoxyphenol + 2 ATP + 3 Water + Nicotinamide adenine dinucleotide → 2-Octaprenyl-6-methoxy-1,4-benzoquinol + 2 ADP + 3 proton + Nicotinamide adenine dinucleotide - reduced + 2 hydrogenphosphate  (cytosol)

7. 2-Octaprenyl-6-methoxy-benzoquinol methylase, EC 2.1.1.201
   2-Octaprenyl-6-methoxy-1,4-benzoquinol + S-Adenosyl-L-methionine → 2-Octaprenyl-3-methyl-6-methoxy- 1,4-benzoquinol + S-Adenosyl-L-homocysteine + proton  (cytosol)

8. 2-Octaprenyl-3-methyl-6-methoxy-1,4-benzoquinol hydroxylase (anaerobic), EC 1.14.13.-
   2-Octaprenyl-3-methyl-6-methoxy- 1,4-benzoquinol + 2 ATP + 3 Water + Nicotinamide adenine dinucleotide → 2-Octaprenyl-3-methyl-5-hydroxy-6-methoxy-1,4-benzoquinol + 2 ADP + 3 proton + Nicotinamide adenine dinucleotide - reduced + 2 hydrogenphosphate  (cytosol)

9. 3-Dimethylubiquinonol 3-methyltransferase, EC 2.1.1.64
   2-Octaprenyl-3-methyl-5-hydroxy-6-methoxy-1,4-benzoquinol + S-Adenosyl-L-methionine → S-Adenosyl-L-homocysteine + proton + Ubiquinol-8  (cytosol)

10. S-adenosylmethione:2-demthylmenaquinone methyltransferase (menaquinone 7), reversed, EC 2.1.1.163
   S-Adenosyl-L-homocysteine + proton + Menaquinone 7 → 2-Demethylmenaquinone 7 + S-Adenosyl-L-methionine  (cytosol)

11. 1,4-dihydroxy-2-naphthoate polyprenyltransferase, EC 2.5.1.74
   2-Demethylmenaquinone 7 + Carbon dioxide + Nicotinamide adenine dinucleotide - reduced + Diphosphate → 1,4-Dihydroxy-2-naphthoate + all-trans-Heptaprenyl diphosphate + Nicotinamide adenine dinucleotide  (cytosol)

12. 1,4-dihydroxy-2-naphthoate octaprenyltransferase, EC 2.5.1.74
   1,4-Dihydroxy-2-naphthoate + proton + all-trans-Octaprenyl diphosphate → 2-Demethylmenaquinol 8 + Carbon dioxide + Diphosphate  (cytosol)

13. S-adenosylmethione:2-demthylmenaquinone methyltransferase (menaquinone 8)
   2-Demethylmenaquinone 8 + S-Adenosyl-L-methionine → S-Adenosyl-L-homocysteine + proton + Menaquinone 8  (cytosol)